AGORA2 Escherichia coli PA42: Heme synthesis
Organism: Escherichia coli PA42
9 reactions and 8 genes.

- Fe2+ + Protoporphyrin → 2 H+ + Protoheme in the cytosol. Ferrochelatase, Cytosol, encoded by ECPA42_RS21750.
- Farnesyl diphosphate + H2O + Protoheme → Heme O + Diphosphate in the cytosol. Heme O synthase (EC 2.5.1.-), encoded by ECPA42_RS21985.
- L-Glutamate 1-semialdehyde ⇌ 5-Amino-4-oxopentanoate in the cytosol. glutamate-1-semialdehyde aminotransferase (EC 5.4.3.8), encoded by ECPA42_RS23520.
- 2 5-Amino-4-oxopentanoate → 2 H2O + H+ + Porphobilinogen in the cytosol. Porphobilinogen Synthase (EC 4.2.1.24), encoded by ECPA42_RS22285.
- H2O + 4 Porphobilinogen → Hydroxymethylbilane + 4 Ammonium in the cytosol. Hydroxymethylbilane Synthase (EC 2.5.1.61, 4.3.1.8), encoded by ECPA42_RS02295.
- Hydroxymethylbilane → H2O + Uroporphyrinogen III in the cytosol. Uroporphyrinogen-Iii Synthase (EC 4.2.1.75), encoded by ECPA42_RS02300.
- 4 H+ + Uroporphyrinogen III → 4 CO2 + Coproporphyrinogen III in the cytosol. Uroporphyrinogen Decarboxylase (Uroporphyrinogen Iii) (EC 4.1.1.37), encoded by ECPA42_RS01345.
- Coproporphyrinogen III + 2 H+ + O2 → 2 CO2 + 2 H2O + Protoporphyrinogen IX in the cytosol. Coproporphyrinogen Oxidase (O2 Required) (EC 1.3.3.3), encoded by ECPA42_RS09145.
- UroporphyrinogenI + 4 H+ → 4 CO2 + Coproporphyrinogen I in the cytosol. uroporphyrinogen decarboxylase (uroporphyrinogen I) (EC 4.1.1.37), encoded by ECPA42_RS01345.